Sulfur metabolism in Neisseria mucosa
Subsystem of 488.146 (emmamglass/PATHGENN), a genome-scale metabolic model of Neisseria mucosa. It holds 5 reactions and 5 genes.
The model file names no subsystems; reactions are grouped by the subsystem or pathway that their identifiers have in BiGG, VMH, KEGG or MetaCyc, so a group may be only a fragment of its pathway.
Gene identifiers with a prefix, such as nbl:GJV52_00200, appear to be sequence matches in KEGG and can belong to other species.

1. Phosphoadenylyl-Sulfate Reductase (Thioredoxin) (rxn33736_c), EC 1.8.4.8
   3-phosphoadenylylsulfate + trdrd <-> Adenosine 3-5-bisphosphate + Sulfite + H+ + trdox  (cytosol)
   Genes: nbl:GJV52_00200 or mthm:FZP57_04195

2. alkanesulfonate, reduced-FMN:oxygen oxidoreductase (rxn07204_c), EC 1.14.14.5
   Alkanesulfonate + FMNH2 + O2 <-> H2O + FMN + Sulfite + RCHO  (cytosol)
   Genes: pam:PANA_1376

3. Amp,Sulfite:Acceptor Oxidoreductase (Adenosine-5'-Phosphosulfate-Forming) (rxn11934_c), EC 1.8.99.2
   FAD + AMP + H+ + Sulfite -> APS + FADH2  (cytosol)

4. hydrogen-sulfide:flavocytochrome c oxidoreductase (rxn16341_c), EC 1.8.2.3
   2 Cytochrome c3+ + H2S <-> H+ + S + 2 Cytochrome c2+  (cytosol)
   Genes: azd:CDA09_01115

5. thiosulfate:6-decylubiquinone oxidoreductase (rxn04961_c), EC 1.8.5.2
   Decylubiquinone + 2 H2S2O3 <-> Decylubiquinol + Tetrathionate  (cytosol)
   Genes: sqz:FQU76_21130